Lysine degradation in Ruminococcus sp. 37 24 & sp. 2789STDY5834934 (metagenomic species pangenome msp_0286)
Subsystem of Gut microbiome atlas model msp_0286, a genome-scale metabolic model of Ruminococcus sp. 37 24 & sp. 2789STDY5834934 (metagenomic species pangenome msp_0286). It holds 3 reactions.
The model file names no subsystems; reactions are grouped by the subsystem or pathway that their identifiers have in BiGG, VMH, KEGG or MetaCyc, so a group may be only a fragment of its pathway.

1. L-Lysine carboxy-lyase, EC 4.1.1.18
   L-Lysine + H+ => CO2 + Cadaverine  (cytosol)

2. 4-Trimethylammoniobutanal:NAD+ 1-oxidoreductase, EC 1.2.1.3, 1.2.1.47
   H2O + NAD + 4-Trimethylammoniobutanal => NADH + 2 H+ + gamma-butyrobetaine  (cytosol)

3. 5,10-Methylenetetrahydrofolate:glycine hydroxymethyltransferase, EC 2.1.2.1, 4.1.2.-
   Glycine + 4-Trimethylammoniobutanal <=> 3-Hydroxy-N6,N6,N6-trimethyl-L-lysine  (cytosol)